Model Exported from COBRA Toolbox (emilpaulitz/PCM): Reactions with no subsystem (part 1 of 3)
Organism: an organism or community that the file does not name
697 reactions and 473 genes.

reaction | equation | compartment | EC | gene rule | PMID
5-methyltetrahydrofolate:NADP+ oxidoreductase | NADP+ + 5-Methyltetrahydrofolate -> NADPH + 3 H+, proton + 5,10-Methylenetetrahydrofolate | chloroplast | - | - | -
glutathione:NAD+ oxidoreductase (reversible) | NADH + H+, proton + Glutathione disulfide -> 2 Glutathione + NAD+ | chloroplast | 1.8.1.7 | ATShahdara_3G50370 | -
glutathione:NAD+ oxidoreductase | 2 Glutathione + NAD+ -> NADH + H+, proton + Glutathione disulfide | chloroplast | 1.8.1.7 | ATShahdara_3G50370 | -
ADP aminohydrolase | H2O, water + Adenosine 5-diphosphate + 4 H+, proton -> IDP + Ammonia | chloroplast | - | - | -
ITP:pyruvate 2-O-phosphotransferase | Phosphoenolpyruvate + 2 H+, proton + IDP -> Pyruvate + ITP | chloroplast | 2.7.1.40 | ATShahdara_1G38980 and ATShahdara_3G32250 | -
D-alanine:2-oxoglutarate aminotransferase (reversible) | Pyruvate + D-Glutamate -> alpha-Ketoglutarate, 2-Oxoglutarate + H+, proton + D-Alanine | chloroplast | - | ATShahdara_5G56500 | -
D-alanine:2-oxoglutarate aminotransferase | alpha-Ketoglutarate, 2-Oxoglutarate + H+, proton + D-Alanine -> Pyruvate + D-Glutamate | chloroplast | - | ATShahdara_5G56500 | -
pyruvate:[dihydrolipoyllysine-residue acetyltransferase]-lipoyllysine 2-oxidoreductase (decarboxylating, acceptor-acetylating) | Pyruvate + H+, proton + Enzyme N6-(lipoyl)lysine -> (R)-N6-(S8-acetyldihydrolipoyl)-L-lysine residue + CO2, carbon dioxide | chloroplast | 1.2.4.1 | ATShahdara_1G10090 | -
pyruvate:[dihydrolipoyllysine-residue acetyltransferase]-lipoyllysine 2-oxidoreductase (decarboxylating, acceptor-acetylating) | Pyruvate + H+, proton + Enzyme N6-(lipoyl)lysine -> (R)-N6-(S8-acetyldihydrolipoyl)-L-lysine residue + CO2, carbon dioxide | chloroplast | 1.2.4.1 | ATShahdara_1G36880 | -
pyruvate:[dihydrolipoyllysine-residue acetyltransferase]-lipoyllysine 2-oxidoreductase (decarboxylating, acceptor-acetylating) | Pyruvate + H+, proton + Enzyme N6-(lipoyl)lysine -> (R)-N6-(S8-acetyldihydrolipoyl)-L-lysine residue + CO2, carbon dioxide | chloroplast | 1.2.4.1 | ATShahdara_2G32850 | -
2-Acetolactate pyruvate-lyase (carboxylating) (reversible) | Pyruvate + 2-(alpha-Hydroxyethyl)thiamine diphosphate -> ThPP, Thiamine pyrophosphate + 2-Acetolactate | chloroplast | 2.2.1.6 | ATShahdara_3G44470 | -
2-Acetolactate pyruvate-lyase (carboxylating) | ThPP, Thiamine pyrophosphate + 2-Acetolactate -> Pyruvate + 2-(alpha-Hydroxyethyl)thiamine diphosphate | chloroplast | 2.2.1.6 | ATShahdara_3G44470 | -
(S)-2-Aceto-2-hydroxybutanoate pyruvate-lyase (carboxylating) | H+, proton + 2-Oxobutanoate + 2-(alpha-Hydroxyethyl)thiamine diphosphate -> ThPP, Thiamine pyrophosphate + (S)-2-Aceto-2-hydroxybutanoate | chloroplast | 2.2.1.6 | ATShahdara_3G44470 | -
(S)-2-Aceto-2-hydroxybutanoate pyruvate-lyase (carboxylating) (reversible) | ThPP, Thiamine pyrophosphate + (S)-2-Aceto-2-hydroxybutanoate -> H+, proton + 2-Oxobutanoate + 2-(alpha-Hydroxyethyl)thiamine diphosphate | chloroplast | 2.2.1.6 | ATShahdara_3G44470 | -
GTP:pyruvate 2-O-phosphotransferase | Phosphoenolpyruvate + H+, proton + Guanosine diphosphate -> Pyruvate + Guanosine triphosphate | chloroplast | 2.7.1.40 | ATShahdara_1G38980 and ATShahdara_3G32250 | -
GTP:pyruvate 2-O-phosphotransferase | Phosphoenolpyruvate + H+, proton + Guanosine diphosphate -> Pyruvate + Guanosine triphosphate | chloroplast | 2.7.1.40 | ATShahdara_3G32250 and ATShahdara_5G51760 | -
CTP:pyruvate 2-O-phosphotransferase | Phosphoenolpyruvate + H+, proton + CDP -> Pyruvate + Cytidine triphosphate | chloroplast | 2.7.1.40 | ATShahdara_1G38980 and ATShahdara_3G32250 | -
CTP:D-fructose-6-phosphate 1-phosphotransferase | H+, proton + D-Fructose 6-phosphate + Cytidine triphosphate -> CDP + Fructose 1,6-bisphosphate | chloroplast | 2.7.1.11 | ATShahdara_2G21640 | -
CTP:pyruvate 2-O-phosphotransferase | Phosphoenolpyruvate + H+, proton + CDP -> Pyruvate + Cytidine triphosphate | chloroplast | 2.7.1.40 | ATShahdara_3G32250 and ATShahdara_5G51760 | -
CTP:D-fructose-6-phosphate 1-phosphotransferase | H+, proton + D-Fructose 6-phosphate + Cytidine triphosphate -> CDP + Fructose 1,6-bisphosphate | chloroplast | 2.7.1.11 | ATShahdara_5G60170 | -
UTP:pyruvate 2-O-phosphotransferase | Uridine diphosphate + Phosphoenolpyruvate + H+, proton -> Pyruvate + Uridine triphosphate | chloroplast | 2.7.1.40 | ATShahdara_1G38980 and ATShahdara_3G32250 | -
UTP:D-fructose-6-phosphate 1-phosphotransferase | Uridine triphosphate + H+, proton + D-Fructose 6-phosphate -> Uridine diphosphate + Fructose 1,6-bisphosphate | chloroplast | 2.7.1.11 | ATShahdara_2G21640 | -
UTP:pyruvate 2-O-phosphotransferase | Uridine diphosphate + Phosphoenolpyruvate + H+, proton -> Pyruvate + Uridine triphosphate | chloroplast | 2.7.1.40 | ATShahdara_3G32250 and ATShahdara_5G51760 | -
UTP:D-fructose-6-phosphate 1-phosphotransferase | Uridine triphosphate + H+, proton + D-Fructose 6-phosphate -> Uridine diphosphate + Fructose 1,6-bisphosphate | chloroplast | 2.7.1.11 | ATShahdara_5G60170 | -
ITP:pyruvate 2-O-phosphotransferase | Phosphoenolpyruvate + 2 H+, proton + IDP -> Pyruvate + ITP | chloroplast | 2.7.1.40 | ATShahdara_3G32250 and ATShahdara_5G51760 | -
ITP:D-fructose-6-phosphate 1-phosphotransferase | ITP + D-Fructose 6-phosphate -> IDP + Fructose 1,6-bisphosphate | chloroplast | 2.7.1.11 | ATShahdara_2G21640 | -
ITP:D-fructose-6-phosphate 1-phosphotransferase | ITP + D-Fructose 6-phosphate -> IDP + Fructose 1,6-bisphosphate | chloroplast | 2.7.1.11 | ATShahdara_5G60170 | -
ATP:D-fructose 6-phosphotransferase | Adenosine 5-triphosphate + H+, proton + D-Fructose -> Adenosine 5-diphosphate + D-Fructose 6-phosphate | chloroplast | - | ATShahdara_1G59170 | -
ADP:D-ribose-5-phosphate adenylyltransferase | Adenosine 5-diphosphate + 3 H+, proton + D-Ribose 5-phosphate -> Orthophosphate + ADP-ribose | chloroplast | - | - | -
beta-D-Glucose 6-phosphate ketol-isomerase (reversible) | D-Fructose 6-phosphate -> 2 H+, proton + beta-D-glucose 6-phosphate | chloroplast | 5.3.1.9 | ATShahdara_4G31530 | -
dATP:pyruvate 2-O-phosphotransferase | Phosphoenolpyruvate + H+, proton + dADP -> Pyruvate + dATP | chloroplast | 2.7.1.40 | ATShahdara_1G38980 and ATShahdara_3G32250 | -
dATP:pyruvate 2-O-phosphotransferase | Phosphoenolpyruvate + H+, proton + dADP -> Pyruvate + dATP | chloroplast | 2.7.1.40 | ATShahdara_3G32250 and ATShahdara_5G51760 | -
D-amino-acid:oxygen oxidoreductase (deaminating) | H2O, water + O2, oxygen + H+, proton + D-Amino acid -> Hydrogen peroxide + 2-Oxo acid + Ammonia | chloroplast | - | - | -
phenylpyruvate:oxygen oxidoreductase (hydroxylating,decarboxylating) | O2, oxygen + H+, proton + Phenylpyruvate -> 2-Hydroxyphenylacetate + CO2, carbon dioxide | chloroplast | - | - | -
L-glutamine:phenylpyruvate aminotransferase | Glutamine + H+, proton + Phenylpyruvate -> 2-Oxoglutaramate + Phenylalanine | chloroplast | - | - | -
L-glutamine:phenylpyruvate aminotransferase (reversible) | 2-Oxoglutaramate + Phenylalanine -> Glutamine + H+, proton + Phenylpyruvate | chloroplast | - | - | -
phenylpyruvate keto-enol-isomerase | H+, proton + Phenylpyruvate -> 2-Hydroxy-3-phenylpropenoate | chloroplast | - | - | -
phenylpyruvate keto-enol-isomerase (reversible) | 2-Hydroxy-3-phenylpropenoate -> H+, proton + Phenylpyruvate | chloroplast | - | - | -
dGTP:pyruvate 2-O-phosphotransferase | Phosphoenolpyruvate + 2 H+, proton + dGDP -> Pyruvate + dGTP | chloroplast | - | ATShahdara_1G38980 and ATShahdara_3G32250 | -
dGTP:pyruvate 2-O-phosphotransferase | Phosphoenolpyruvate + 2 H+, proton + dGDP -> Pyruvate + dGTP | chloroplast | - | ATShahdara_3G32250 and ATShahdara_5G51760 | -
NADPH:oxidized-thioredoxin oxidoreductase | NADPH + H+, proton + Thioredoxin disulfide -> NADP+ + Thioredoxin | chloroplast | - | ATShahdara_2G39710 | -
O3-acetyl-L-serine:thiosulfate 2-amino-2-carboxyethyltransferase (reducing, L-cysteine-forming); | Thiosulfate + Thioredoxin + O-Acetyl-L-serine -> Acetate + 2 H+, proton + Sulfite + Cysteine + Thioredoxin disulfide | chloroplast | - | ATShahdara_2G41760 | -
O3-acetyl-L-serine:thiosulfate 2-amino-2-carboxyethyltransferase (reducing, L-cysteine-forming); (reversible) | Acetate + 2 H+, proton + Sulfite + Cysteine + Thioredoxin disulfide -> Thiosulfate + Thioredoxin + O-Acetyl-L-serine | chloroplast | - | ATShahdara_2G41760 | -
phenethylamine:oxygen oxidoreductase (deaminating) | H2O, water + O2, oxygen + H+, proton + Phenethylamine -> Hydrogen peroxide + Phenylacetaldehyde + Ammonia | chloroplast | - | ATShahdara_CG10120 | -
D-O-Phosphoserine phosphohydrolase (reversible) | Orthophosphate + 2 H+, proton + D-Serine -> H2O, water + O-Phospho-D-serine | chloroplast | - | ATShahdara_1G27260 | -
sucrose alpha-glucohydrolase | H2O, water + Sucrose -> alpha-D-Glucose + beta-D-Fructose | chloroplast | - | ATShahdara_5G29260 | -
sugar-phosphate phosphohydrolase | H2O, water + Sugar phosphate -> Orthophosphate + Sugar | chloroplast | - | - | -
L-histidinol:NAD+ oxidoreductase | H2O, water + L-histidinol + 2 NAD+ -> 2 NADH + 2 H+, proton + L-Histidine | chloroplast | - | - | -
cinnamyl-alcohol:NADP+ oxidoreductase | NADPH + H+, proton + Cinnamaldehyde -> NADP+ + Cinnamyl alcohol | chloroplast | - | - | -
cinnamyl-alcohol:NADP+ oxidoreductase (reversible) | NADP+ + Cinnamyl alcohol -> NADPH + H+, proton + Cinnamaldehyde | chloroplast | - | - | -
beta-D-Glucose 6-phosphate ketol-isomerase | 2 H+, proton + beta-D-glucose 6-phosphate -> D-Fructose 6-phosphate | chloroplast | 5.3.1.9 | ATShahdara_4G31530 | -
N,N-dimethylaniline,NADPH:oxygen oxidoreductase (N-oxide-forming) | NADPH + O2, oxygen + H+, proton + N,N-Dimethylaniline -> H2O, water + NADP+ + N,N-Dimethylaniline N-oxide | chloroplast | - | ATShahdara_3G26160 | -
D-O-Phosphoserine phosphohydrolase | H2O, water + O-Phospho-D-serine -> Orthophosphate + 2 H+, proton + D-Serine | chloroplast | - | ATShahdara_1G27260 | -
2-Carboxy-D-arabinitol-1-phosphate 1-phosphohydrolase (reversible) | Orthophosphate + 2 H+, proton + 2-Carboxy-D-arabinitol -> H2O, water + 2-Carboxy-D-arabinitol 1-phosphate | chloroplast | - | ATShahdara_5G29360 | -
2-Carboxy-D-arabinitol-1-phosphate 1-phosphohydrolase | H2O, water + 2-Carboxy-D-arabinitol 1-phosphate -> Orthophosphate + 2 H+, proton + 2-Carboxy-D-arabinitol | chloroplast | - | ATShahdara_5G29360 | -
ATP:adenylylsulfate 3'-phosphotransferase | Adenosine 5-triphosphate + H+, proton + Adenylyl selenate -> Adenosine 5-diphosphate + 3'-Phosphoadenylyl selenate | chloroplast | - | ATShahdara_2G15210 | -
rxn11637 | NADPH + 3'-Phosphoadenylyl selenate -> NADP+ + Adenosine 3',5'-bisphosphate + H+, proton + Selenite | chloroplast | - | - | -
Formyl-L-methionyl peptide amidohydrolase (reversible) | Formate + H+, proton + Methionyl peptide -> H2O, water + Formyl-L-methionyl peptide | chloroplast | - | ATShahdara_5G22470 | -
2-alpha-L-fucopyranosyl-beta-D-galactoside fucohydrolase | H2O, water + Methyl-2-alpha-L-fucopyranosyl-beta-D-galactoside -> L-Fucose + Methyl beta-D-galactoside | chloroplast | - | - | -
rxn03005 | H2O, water + 5,10-Methenyltetrahydrofolate + 5-phosphoribosylglycineamide -> 2 H+, proton + 5,6,7,8-Tetrahydrofolate + 5-phosphoribosyl-formylglycinamide | chloroplast | - | ATShahdara_1G37910 | -
3-methylbutanol:NAD(P) oxidoreductase (reversible) | NADH + H+, proton + 3-Methylbutanal -> 3-Methylbutanol + NAD+ | chloroplast | - | ATShahdara_1G32610 | -
3-methylbutanol:NAD(P) oxidoreductase | 3-Methylbutanol + NAD+ -> NADH + H+, proton + 3-Methylbutanal | chloroplast | - | ATShahdara_1G32610 | -
diamine oxidase | H2O, water + O2, oxygen + H+, proton + Cadaverine -> Hydrogen peroxide + 5-Aminopentanal + Ammonia | chloroplast | - | ATShahdara_CG10120 | -
5,6-dihydro-5-fluorouracil:NADP+ 5-oxidoreductase | NADPH + H+, proton + 5-FU -> NADP+ + 5,6-Dihydro-5-fluorouracil | chloroplast | - | ATShahdara_3G27010 | -
5,6-dihydro-5-fluorouracil:NADP+ 5-oxidoreductase (reversible) | NADP+ + 5,6-Dihydro-5-fluorouracil -> NADPH + H+, proton + 5-FU | chloroplast | - | ATShahdara_3G27010 | -
4-glutathionyl cyclophosphamide hydrolase | Glutathione + H+, proton + Aldophosphamide -> H2O, water + 4-Glutathionyl cyclophosphamide | chloroplast | - | ATShahdara_2G45560 | -
Formyl-L-methionyl peptide amidohydrolase | H2O, water + Formyl-L-methionyl peptide -> Formate + H+, proton + Methionyl peptide | chloroplast | - | ATShahdara_5G22470 | -
4-glutathionyl cyclophosphamide hydrolase | Glutathione + H+, proton + Aldophosphamide -> H2O, water + 4-Glutathionyl cyclophosphamide | chloroplast | - | ATShahdara_3G50770 | -
glutathione: 5-HPETE oxidoreductase (reversible) | H2O, water + Glutathione disulfide + 5(S)-HETE -> 2 Glutathione + 5(S)-HPETE | chloroplast | - | ATShahdara_2G23880 | -
glutathione: 5-HPETE oxidoreductase | 2 Glutathione + 5(S)-HPETE -> H2O, water + Glutathione disulfide + 5(S)-HETE | chloroplast | - | ATShahdara_2G23880 | -
glutathione: 15-HPETE oxidoreductase (reversible) | H2O, water + Glutathione disulfide + (15S)-15-Hydroxy-5,8,11-cis-13-trans-eicosatetraenoate -> 2 Glutathione + 15(S)-HPETE | chloroplast | - | ATShahdara_2G23880 | -
glutathione: 15-HPETE oxidoreductase | 2 Glutathione + 15(S)-HPETE -> H2O, water + Glutathione disulfide + (15S)-15-Hydroxy-5,8,11-cis-13-trans-eicosatetraenoate | chloroplast | - | ATShahdara_2G23880 | -
fatty acylamide amidohydrolase | H2O, water + Anandamide -> Ethanolamine + Arachidonate | chloroplast | - | - | -
O-acetyl-ADP-D-ribose carboxylesterase | H2O, water + O-Acetyl-ADP-ribose -> Acetate + H+, proton + ADP-ribose | chloroplast | - | - | -
ferredoxin:thioredoxin disulfide oxidoreductase | 2 H+, proton + 2 Reduced ferredoxin + Thioredoxin disulfide -> 2 Oxidized ferredoxin + Thioredoxin | chloroplast | - | ATShahdara_2G12910 | -
magnesium-protoporphyrin-IX 13-monomethyl ester,NADPH:oxygen oxidoreductase (hydroxylating) | 3 NADPH + 3 O2, oxygen + 2 H+, proton + Magnesium protoporphyrin monomethyl ester -> 5 H2O, water + 3 NADP+ + Divinylprotochlorophyllide | chloroplast | - | ATShahdara_3G52560 | -
L-glutamate:ferredoxin oxidoreductase (deaminating) | alpha-Ketoglutarate, 2-Oxoglutarate + 2 H+, proton + 2 Reduced ferredoxin + Ammonia -> H2O, water + Glutamate + 2 Oxidized ferredoxin | chloroplast | 1.4.7.1 | ATShahdara_2G39290 | -
L-glutamate:ferredoxin oxidoreductase (deaminating) | alpha-Ketoglutarate, 2-Oxoglutarate + 2 H+, proton + 2 Reduced ferredoxin + Ammonia -> H2O, water + Glutamate + 2 Oxidized ferredoxin | chloroplast | 1.4.7.1 | ATShahdara_5G12990 | -
L-glutamate:ferredoxin oxidoreductase (deaminating) | alpha-Ketoglutarate, 2-Oxoglutarate + 2 H+, proton + 2 Reduced ferredoxin + Ammonia -> H2O, water + Glutamate + 2 Oxidized ferredoxin | chloroplast | 1.4.7.1 | ATShahdara_5G52290 | -
tRNA (N6-dimethylallyladenosine):sulfur-donor,S-adenosyl-L-methionine C2-methylthiotransferase (reversible) | NADP+ + L-Methionine + H+, proton + 5'-Deoxyadenosine + 2-Methylthio-N6-dimethylallyladenine in tRNA + Adenosylhomocysteine -> NADPH + tRNA containing 6-isopentenyladenosine + Sulfur donor + 2 S-Adenosylmethionine | chloroplast | 2.8.4.3 | ATShahdara_4G43360 | -
tRNA (N6-dimethylallyladenosine):sulfur-donor,S-adenosyl-L-methionine C2-methylthiotransferase | NADPH + tRNA containing 6-isopentenyladenosine + Sulfur donor + 2 S-Adenosylmethionine -> NADP+ + L-Methionine + H+, proton + 5'-Deoxyadenosine + 2-Methylthio-N6-dimethylallyladenine in tRNA + Adenosylhomocysteine | chloroplast | 2.8.4.3 | ATShahdara_4G43360 | -
(reversible) | NADP+ + L-Methionine + 5'-Deoxyadenosine + 2-Thio-N6-dimethylallyladenine in tRNA -> NADPH + tRNA containing 6-isopentenyladenosine + Sulfur donor + S-Adenosylmethionine | chloroplast | 2.8.4.3 | ATShahdara_4G43360 | -
R10646 | NADPH + tRNA containing 6-isopentenyladenosine + Sulfur donor + S-Adenosylmethionine -> NADP+ + L-Methionine + 5'-Deoxyadenosine + 2-Thio-N6-dimethylallyladenine in tRNA | chloroplast | 2.8.4.3 | ATShahdara_4G43360 | -
R10647 | 2-Thio-N6-dimethylallyladenine in tRNA + S-Adenosylmethionine -> H+, proton + 2-Methylthio-N6-dimethylallyladenine in tRNA + Adenosylhomocysteine | chloroplast | 2.8.4.3 | ATShahdara_4G43360 | -
(reversible) | H+, proton + 2-Methylthio-N6-dimethylallyladenine in tRNA + Adenosylhomocysteine -> 2-Thio-N6-dimethylallyladenine in tRNA + S-Adenosylmethionine | chloroplast | 2.8.4.3 | ATShahdara_4G43360 | -
adomet-dependent methyltransferase | Tetrahydropteroyltri-L-glutamate + S-Adenosylmethionine -> H+, proton + 5-Methyltetrahydropteroyltri-L-glutamate + Adenosylhomocysteine | chloroplast | 2.1.1.- | - | -
ATP:HCO3- phosphotransferase | Adenosine 5-triphosphate + 2 H+, proton + Bicarbonate -> Adenosine 5-diphosphate + Carboxyphosphate | chloroplast | 6.3.5.5 | ATShahdara_1G36660 | -
R10949_EXP_1 | Carboxyphosphate + Ammonia -> Orthophosphate + 3 H+, proton + Carbamate | chloroplast | 6.3.5.5 | ATShahdara_1G36660 | -
ATP:HCO3- phosphotransferase | Adenosine 5-triphosphate + 2 H+, proton + Bicarbonate -> Adenosine 5-diphosphate + Carboxyphosphate | chloroplast | 6.3.5.5 | ATShahdara_3G36900 | -
R10949_EXP_2 | Carboxyphosphate + Ammonia -> Orthophosphate + 3 H+, proton + Carbamate | chloroplast | 6.3.5.5 | ATShahdara_3G36900 | -
R11227 | O2, oxygen + 2 H+, proton + 2 Reduced ferredoxin + Pheophorbide a -> H2O, water + 2 Oxidized ferredoxin + Epoxypheophorbide a | chloroplast | - | ATShahdara_3G41360 | -
adomet-dependent methyltransferase (reversible) | H+, proton + 5-Methyltetrahydropteroyltri-L-glutamate + Adenosylhomocysteine -> Tetrahydropteroyltri-L-glutamate + S-Adenosylmethionine | chloroplast | 2.1.1.- | - | -
L-cysteine:sulfur-acceptor sulfurtransferase | Cysteine + [Protein]-L-cysteine -> L-Alanine + [Protein]-S-sulfanyl-L-cysteine | chloroplast | 2.8.1.7 | ATShahdara_1G17230 | -
L-cysteine:sulfur-acceptor sulfurtransferase (reversible) | L-Alanine + [Protein]-S-sulfanyl-L-cysteine -> Cysteine + [Protein]-L-cysteine | chloroplast | 2.8.1.7 | ATShahdara_1G17230 | -
[enzyme]-S-sulfanylcysteine:sulfur-acceptor sulfurtransferase | [Protein]-L-cysteine + [Enzyme]-S-sulfanylcysteine -> [Enzyme]-cysteine + [Protein]-S-sulfanyl-L-cysteine | chloroplast | 2.8.1.7 | ATShahdara_1G17230 | -
[enzyme]-S-sulfanylcysteine:sulfur-acceptor sulfurtransferase (reversible) | [Enzyme]-cysteine + [Protein]-S-sulfanyl-L-cysteine -> [Protein]-L-cysteine + [Enzyme]-S-sulfanylcysteine | chloroplast | 2.8.1.7 | ATShahdara_1G17230 | -
2-acetolactate methylmutase | 2-Acetolactate -> 3-Hydroxy-3-methyl-2-oxobutanoic acid | chloroplast | - | - | -
4-coumaroyl-CoA:agmatine N4-coumaroyltransferase | Agmatine + p-Coumaroyl-CoA -> 4 H+, proton + p-Coumaroylagmatine + CoA | chloroplast | - | - | -
4-hydroxy-2-oxo-heptandioate succinate-semialdehyde-lyase (pyruvate-forming) | 4-Hydroxy-2-oxo-heptanedioate -> Pyruvate + H+, proton + Succinate semialdehyde | chloroplast | - | - | -
acetyl-CoA:kanamycin-B N6'-acetyltransferase | [FA0705] CoA 2:0 [Acetyl coenzyme A] + Kanamycin B -> N6'-Acetylkanamycin-B + CoA | chloroplast | - | - | -
valine:(S)-3-methyl-2-oxopentanoate aminotransferase | L-Valine + (S)-3-Methyl-2-oxopentanoic acid -> H+, proton + L-Isoleucine + 3-Methyl-2-oxobutanoate | chloroplast | - | - | -
(5Z,13E)-(15S)-9alpha,11alpha-epidioxy-15-hydroxyprosta-5,13- dienoate E-isomerase | Prostaglandin H2 -> Prostaglandin E2 | chloroplast | - | - | -
(5Z,13E)-(15S)-9alpha,11alpha-epidioxy-15-hydroxyprosta-5,13-thromboxane-A2-isomerase | Prostaglandin H2 -> Thromboxane A2 | chloroplast | - | - | -
benzoyl-CoA:anthranilate N-benzoyltransferase | Anthranilate + Benzoyl-CoA -> 3 H+, proton + N-Benzoylanthranilate + CoA | chloroplast | - | - | -
1-palmitoylglycerol-3-phosphate:NADP+ oxidoreductase | NADP+ + 1-Palmitoylglycerol 3-phosphate -> NADPH + H+, proton + Palmitoylglycerone phosphate | chloroplast | - | - | -
UDPglucose:salicyl-alcohol beta-D-glucosyltransferase | UDP-Glucose + Salicyl alcohol -> Uridine diphosphate + H+, proton + Salicin | chloroplast | - | - | -
UDPglucose:scopoletin O-beta-D-glucosyltransferase | UDP-Glucose + Scopoletin -> Uridine diphosphate + H+, proton + Scopolin | chloroplast | - | - | -
4a-hydroxytetrahydrobiopterin hydro-lyase | 4a-Hydroxytetrahydrobiopterin -> H2O, water + Dihydrobiopterin | chloroplast | - | ATShahdara_5G49990 | -
rxn03567 | cis-2,3-Dihydrodiol 1,1,1-trichloro-2,2-bis(4'-chlorophenyl)ethane + NAD+ -> NADH + H+, proton + 2,3-Dihydroxy-1,1,1-trichloro-2,2-bis(4'-chlorophenyl)ethane | chloroplast | - | ATShahdara_1G12490 | -
rxn03567 | cis-2,3-Dihydrodiol 1,1,1-trichloro-2,2-bis(4'-chlorophenyl)ethane + NAD+ -> NADH + H+, proton + 2,3-Dihydroxy-1,1,1-trichloro-2,2-bis(4'-chlorophenyl)ethane | chloroplast | - | ATShahdara_1G24450 | -
rxn03567 | cis-2,3-Dihydrodiol 1,1,1-trichloro-2,2-bis(4'-chlorophenyl)ethane + NAD+ -> NADH + H+, proton + 2,3-Dihydroxy-1,1,1-trichloro-2,2-bis(4'-chlorophenyl)ethane | chloroplast | - | ATShahdara_1G32000 | -
rxn03567 | cis-2,3-Dihydrodiol 1,1,1-trichloro-2,2-bis(4'-chlorophenyl)ethane + NAD+ -> NADH + H+, proton + 2,3-Dihydroxy-1,1,1-trichloro-2,2-bis(4'-chlorophenyl)ethane | chloroplast | - | ATShahdara_1G66730 | -
rxn03567 | cis-2,3-Dihydrodiol 1,1,1-trichloro-2,2-bis(4'-chlorophenyl)ethane + NAD+ -> NADH + H+, proton + 2,3-Dihydroxy-1,1,1-trichloro-2,2-bis(4'-chlorophenyl)ethane | chloroplast | - | ATShahdara_2G13590 | -
rxn03567 | cis-2,3-Dihydrodiol 1,1,1-trichloro-2,2-bis(4'-chlorophenyl)ethane + NAD+ -> NADH + H+, proton + 2,3-Dihydroxy-1,1,1-trichloro-2,2-bis(4'-chlorophenyl)ethane | chloroplast | - | ATShahdara_3G27010 | -
rxn03567 | cis-2,3-Dihydrodiol 1,1,1-trichloro-2,2-bis(4'-chlorophenyl)ethane + NAD+ -> NADH + H+, proton + 2,3-Dihydroxy-1,1,1-trichloro-2,2-bis(4'-chlorophenyl)ethane | chloroplast | - | ATShahdara_4G34380 | -
rxn03567 | cis-2,3-Dihydrodiol 1,1,1-trichloro-2,2-bis(4'-chlorophenyl)ethane + NAD+ -> NADH + H+, proton + 2,3-Dihydroxy-1,1,1-trichloro-2,2-bis(4'-chlorophenyl)ethane | chloroplast | - | ATShahdara_5G26270 | -
rxn03567 | cis-2,3-Dihydrodiol 1,1,1-trichloro-2,2-bis(4'-chlorophenyl)ethane + NAD+ -> NADH + H+, proton + 2,3-Dihydroxy-1,1,1-trichloro-2,2-bis(4'-chlorophenyl)ethane | chloroplast | - | ATShahdara_5G53010 | -
rxn03568 | NADP+ + cis-2,3-Dihydrodiol 1,1,1-trichloro-2,2-bis(4'-chlorophenyl)ethane -> NADPH + H+, proton + 2,3-Dihydroxy-1,1,1-trichloro-2,2-bis(4'-chlorophenyl)ethane | chloroplast | - | ATShahdara_1G12490 | -
rxn03568 | NADP+ + cis-2,3-Dihydrodiol 1,1,1-trichloro-2,2-bis(4'-chlorophenyl)ethane -> NADPH + H+, proton + 2,3-Dihydroxy-1,1,1-trichloro-2,2-bis(4'-chlorophenyl)ethane | chloroplast | - | ATShahdara_1G24450 | -
rxn03568 | NADP+ + cis-2,3-Dihydrodiol 1,1,1-trichloro-2,2-bis(4'-chlorophenyl)ethane -> NADPH + H+, proton + 2,3-Dihydroxy-1,1,1-trichloro-2,2-bis(4'-chlorophenyl)ethane | chloroplast | - | ATShahdara_1G32000 | -
rxn03568 | NADP+ + cis-2,3-Dihydrodiol 1,1,1-trichloro-2,2-bis(4'-chlorophenyl)ethane -> NADPH + H+, proton + 2,3-Dihydroxy-1,1,1-trichloro-2,2-bis(4'-chlorophenyl)ethane | chloroplast | - | ATShahdara_1G66730 | -
rxn03568 | NADP+ + cis-2,3-Dihydrodiol 1,1,1-trichloro-2,2-bis(4'-chlorophenyl)ethane -> NADPH + H+, proton + 2,3-Dihydroxy-1,1,1-trichloro-2,2-bis(4'-chlorophenyl)ethane | chloroplast | - | ATShahdara_2G13590 | -
rxn03568 | NADP+ + cis-2,3-Dihydrodiol 1,1,1-trichloro-2,2-bis(4'-chlorophenyl)ethane -> NADPH + H+, proton + 2,3-Dihydroxy-1,1,1-trichloro-2,2-bis(4'-chlorophenyl)ethane | chloroplast | - | ATShahdara_3G27010 | -
rxn03568 | NADP+ + cis-2,3-Dihydrodiol 1,1,1-trichloro-2,2-bis(4'-chlorophenyl)ethane -> NADPH + H+, proton + 2,3-Dihydroxy-1,1,1-trichloro-2,2-bis(4'-chlorophenyl)ethane | chloroplast | - | ATShahdara_4G34380 | -
rxn03568 | NADP+ + cis-2,3-Dihydrodiol 1,1,1-trichloro-2,2-bis(4'-chlorophenyl)ethane -> NADPH + H+, proton + 2,3-Dihydroxy-1,1,1-trichloro-2,2-bis(4'-chlorophenyl)ethane | chloroplast | - | ATShahdara_5G26270 | -
rxn03568 | NADP+ + cis-2,3-Dihydrodiol 1,1,1-trichloro-2,2-bis(4'-chlorophenyl)ethane -> NADPH + H+, proton + 2,3-Dihydroxy-1,1,1-trichloro-2,2-bis(4'-chlorophenyl)ethane | chloroplast | - | ATShahdara_5G53010 | -
R07510 | 15-cis-Phytoene -> 9,9'-dicis-zeta-Carotene | chloroplast | - | ATShahdara_4G26380 | -
geranylgeranyl-diphosphate:geranylgeranyl-diphosphate geranylgeranyltransferase | 2 Geranylgeranyl_diphosphate -> 2 Diphosphate, Pyrophosphate + all-trans-Phytoene | chloroplast | - | ATShahdara_5G24910 | -
rxn12008 | Diphosphate, Pyrophosphate + all-trans-Octaprenyl diphosphate -> [PR0101] Isopentenyl_diphosphate + all-trans-Heptaprenyl diphosphate | chloroplast | - | ATShahdara_3G18980 | -
trans-hexaprenyltranstransferase | [PR0101] Isopentenyl_diphosphate + all-trans-Hexaprenyl diphosphate -> Diphosphate, Pyrophosphate + all-trans-Heptaprenyl diphosphate | chloroplast | - | ATShahdara_3G18980 | -
rxn12008 | Diphosphate, Pyrophosphate + all-trans-Octaprenyl diphosphate -> [PR0101] Isopentenyl_diphosphate + all-trans-Heptaprenyl diphosphate | chloroplast | - | ATShahdara_3G19000 | -
trans-hexaprenyltranstransferase | [PR0101] Isopentenyl_diphosphate + all-trans-Hexaprenyl diphosphate -> Diphosphate, Pyrophosphate + all-trans-Heptaprenyl diphosphate | chloroplast | - | ATShahdara_3G19000 | -
rxn12008 | Diphosphate, Pyrophosphate + all-trans-Octaprenyl diphosphate -> [PR0101] Isopentenyl_diphosphate + all-trans-Heptaprenyl diphosphate | chloroplast | - | ATShahdara_3G19030 | -
trans-hexaprenyltranstransferase | [PR0101] Isopentenyl_diphosphate + all-trans-Hexaprenyl diphosphate -> Diphosphate, Pyrophosphate + all-trans-Heptaprenyl diphosphate | chloroplast | - | ATShahdara_3G19030 | -
rxn12008 | Diphosphate, Pyrophosphate + all-trans-Octaprenyl diphosphate -> [PR0101] Isopentenyl_diphosphate + all-trans-Heptaprenyl diphosphate | chloroplast | - | ATShahdara_3G38440 | -
trans-hexaprenyltranstransferase | [PR0101] Isopentenyl_diphosphate + all-trans-Hexaprenyl diphosphate -> Diphosphate, Pyrophosphate + all-trans-Heptaprenyl diphosphate | chloroplast | - | ATShahdara_3G38440 | -
rxn12008 | Diphosphate, Pyrophosphate + all-trans-Octaprenyl diphosphate -> [PR0101] Isopentenyl_diphosphate + all-trans-Heptaprenyl diphosphate | chloroplast | - | ATShahdara_3G39530 | -
trans-hexaprenyltranstransferase | [PR0101] Isopentenyl_diphosphate + all-trans-Hexaprenyl diphosphate -> Diphosphate, Pyrophosphate + all-trans-Heptaprenyl diphosphate | chloroplast | - | ATShahdara_3G39530 | -
rxn12008 | Diphosphate, Pyrophosphate + all-trans-Octaprenyl diphosphate -> [PR0101] Isopentenyl_diphosphate + all-trans-Heptaprenyl diphosphate | chloroplast | - | ATShahdara_4G43760 | -
trans-hexaprenyltranstransferase | [PR0101] Isopentenyl_diphosphate + all-trans-Hexaprenyl diphosphate -> Diphosphate, Pyrophosphate + all-trans-Heptaprenyl diphosphate | chloroplast | - | ATShahdara_4G43760 | -
PPTT | [PR0101] Isopentenyl_diphosphate + all-trans-Pentaprenyl diphosphate -> Diphosphate, Pyrophosphate + all-trans-Hexaprenyl diphosphate | chloroplast | - | ATShahdara_3G18980 | -
PPTT | [PR0101] Isopentenyl_diphosphate + all-trans-Pentaprenyl diphosphate -> Diphosphate, Pyrophosphate + all-trans-Hexaprenyl diphosphate | chloroplast | - | ATShahdara_3G19000 | -
PPTT | [PR0101] Isopentenyl_diphosphate + all-trans-Pentaprenyl diphosphate -> Diphosphate, Pyrophosphate + all-trans-Hexaprenyl diphosphate | chloroplast | - | ATShahdara_3G19030 | -
PPTT | [PR0101] Isopentenyl_diphosphate + all-trans-Pentaprenyl diphosphate -> Diphosphate, Pyrophosphate + all-trans-Hexaprenyl diphosphate | chloroplast | - | ATShahdara_3G38440 | -
PPTT | [PR0101] Isopentenyl_diphosphate + all-trans-Pentaprenyl diphosphate -> Diphosphate, Pyrophosphate + all-trans-Hexaprenyl diphosphate | chloroplast | - | ATShahdara_3G39530 | -
PPTT | [PR0101] Isopentenyl_diphosphate + all-trans-Pentaprenyl diphosphate -> Diphosphate, Pyrophosphate + all-trans-Hexaprenyl diphosphate | chloroplast | - | ATShahdara_4G43760 | -
(E)-octaprenyl-diphosphate:isopentenyl-diphosphate octaprenyltranstransferase | [PR0101] Isopentenyl_diphosphate + all-trans-Octaprenyl diphosphate -> Diphosphate, Pyrophosphate + all-trans-Nonaprenyl diphosphate | chloroplast | - | ATShahdara_3G18980 | -
(E)-octaprenyl-diphosphate:isopentenyl-diphosphate octaprenyltranstransferase | [PR0101] Isopentenyl_diphosphate + all-trans-Octaprenyl diphosphate -> Diphosphate, Pyrophosphate + all-trans-Nonaprenyl diphosphate | chloroplast | - | ATShahdara_3G19000 | -
(E)-octaprenyl-diphosphate:isopentenyl-diphosphate octaprenyltranstransferase | [PR0101] Isopentenyl_diphosphate + all-trans-Octaprenyl diphosphate -> Diphosphate, Pyrophosphate + all-trans-Nonaprenyl diphosphate | chloroplast | - | ATShahdara_3G19030 | -
(E)-octaprenyl-diphosphate:isopentenyl-diphosphate octaprenyltranstransferase | [PR0101] Isopentenyl_diphosphate + all-trans-Octaprenyl diphosphate -> Diphosphate, Pyrophosphate + all-trans-Nonaprenyl diphosphate | chloroplast | - | ATShahdara_3G38440 | -
(E)-octaprenyl-diphosphate:isopentenyl-diphosphate octaprenyltranstransferase | [PR0101] Isopentenyl_diphosphate + all-trans-Octaprenyl diphosphate -> Diphosphate, Pyrophosphate + all-trans-Nonaprenyl diphosphate | chloroplast | - | ATShahdara_3G39530 | -
(E)-octaprenyl-diphosphate:isopentenyl-diphosphate octaprenyltranstransferase | [PR0101] Isopentenyl_diphosphate + all-trans-Octaprenyl diphosphate -> Diphosphate, Pyrophosphate + all-trans-Nonaprenyl diphosphate | chloroplast | - | ATShahdara_4G43760 | -